One subsystem of agita_genomic (mishakula-group/Dechloromonas_agitata_GSM), a genome-scale metabolic model of an organism or community that the file does not name: 6 reactions and 4 genes.

reaction | equation | compartment | EC | gene rule | PMID
ATP:nicotinamide-nucleotide adenylyltransferase | ATP-c0 + Nicotinamide ribonucleotide-c0 ⇌ PPi-c0 + NAD-c0 | cytosol | 2.7.7.18 | NZ_KI912532_1_677627_676989 | -
ATP:nicotinamide-nucleotide adenylyltransferase | ATP-c0 + Nicotinate ribonucleotide-c0 ⇌ PPi-c0 + Deamido-NAD-c0 | cytosol | 2.7.7.18 | NZ_KI912532_1_677627_676989 | -
deamido-NAD+:ammonia ligase (AMP-forming) | NH3-c0 + ATP-c0 + Deamido-NAD-c0 → PPi-c0 + 2 H+-c0 + NAD-c0 + AMP-c0 | cytosol | 6.3.5.1 | NZ_KI912532_1_3297935_3296334 | -
Nicotinate-nucleotide:pyrophosphate phosphoribosyltransferase (carboxylating) | H+-c0 + PRPP-c0 + Quinolinate-c0 → PPi-c0 + CO2-c0 + Nicotinate ribonucleotide-c0 | cytosol | 2.4.2.19 | NZ_KI912532_1_2804379_2805209 | -
Deamido-NAD+:L-glutamine amido-ligase (AMP-forming) | H2O-c0 + ATP-c0 + L-Glutamine-c0 + Deamido-NAD-c0 → PPi-c0 + 2 H+-c0 + NAD-c0 + L-Glutamate-c0 + AMP-c0 | cytosol | 6.3.5.1 | NZ_KI912532_1_3297935_3296334 | -
glycerone phosphate:iminosuccinate alkyltransferase (cyclizing) | Iminoaspartate-c0 + Glycerone-phosphate-c0 → 2 H2O-c0 + Phosphate-c0 + Quinolinate-c0 | cytosol | 2.5.1.72 | NZ_KI912532_1_1302051_1300996 | -

Subsystem: NAD de novo biosynthesis IV (anaerobic)